Lactobacillus plantarum strain P76 (Tjmoutinho/Lactobacillus): Glycerophospholipid metabolism
Organism: Lactiplantibacillus plantarum
10 reactions and 10 genes.
The model file names no subsystems; reactions are grouped by the subsystem or pathway that their identifiers have in BiGG, VMH, KEGG or MetaCyc, so a group may be only a fragment of its pathway.

reaction | equation | compartment | EC | gene rule | PMID
sn-Glycero-3-phosphocholine glycerophosphohydrolase | H2O + Glycerophosphocholine => H+ + Glycerol-3-phosphate + Choline | cytosol | 3.1.4.2, 3.1.4.46 | 1590_._335_._peg_._1975 or 1590_._335_._peg_._2229 or 1590_._335_._peg_._75 | -
sn-Glycerol-3-phosphate:oxygen 2-oxidoreductase | O2 + Glycerol-3-phosphate => H2O2 + Glycerone-phosphate | cytosol | 1.1.3.21 | 1590_._335_._peg_._1122 | -
sn-Glycerol-3-phosphate:NADP+ 2-oxidoreductase | NADP + Glycerol-3-phosphate <=> NADPH + H+ + Glycerone-phosphate | cytosol | 1.1.1.94 | 1590_._335_._peg_._1187 or 1590_._335_._peg_._1187 | -
sn-Glycerol-3-phosphate:NAD+ 2-oxidoreductase | NAD + Glycerol-3-phosphate <=> NADH + H+ + Glycerone-phosphate | cytosol | 1.1.1.8, 1.1.1.94 | 1590_._335_._peg_._1187 or 1590_._335_._peg_._1187 | -
Acyl-CoA:glycerone-phosphate O-acyltransferase | Glycerone-phosphate + Acyl-CoA <=> CoA + Acylglycerone phosphate | cytosol | 2.3.1.42 | 1590_._335_._peg_._2193 | -
sn-Glycero-3-phosphoethanolamine glycerophosphohydrolase | H2O + Glycerophosphoethanolamine <=> H+ + Glycerol-3-phosphate + Aminoethanol | cytosol | 3.1.4.2, 3.1.4.46 | 1590_._335_._peg_._1975 or 1590_._335_._peg_._2229 or 1590_._335_._peg_._75 | -
CTP:sn-glycerol-3-phosphate cytidylyltransferase | CTP + Glycerol-3-phosphate <=> PPi + CDPglycerol | cytosol | 2.7.7.39 | 1590_._335_._peg_._2598 | -
ethanolamine ammonia-lyase (acetaldehyde-forming) | Aminoethanol <=> NH3 + Acetaldehyde | cytosol | 4.3.1.7 | 1590_._335_._peg_._2120 | -
ATP:choline phosphotransferase | ATP + Choline <=> ADP + H+ + Phosphocholine | cytosol | 2.7.1.32 | 1590_._335_._peg_._216 | -
CTP:ethanolamine-phosphate cytidylyltransferase | CTP + Phosphoethanolamine <=> PPi + CDPethanolamine | cytosol | 2.7.7.14 | 1590_._335_._peg_._34 | -

Genes: 1590_._335_._peg_._2120, 1590_._335_._peg_._1122, 1590_._335_._peg_._1187, 1590_._335_._peg_._1975, 1590_._335_._peg_._2229, 1590_._335_._peg_._75, 1590_._335_._peg_._34, 1590_._335_._peg_._216, 1590_._335_._peg_._2193, 1590_._335_._peg_._2598